Cardiolipin Biosynthesis CL(14:0/14:1(11Z)/15:0/23:1(11Z)) (PW008308)

Organism: Saccharomyces cerevisiae S288C
Source: YMDB

Proteins
Probable 1-acyl-sn-glycerol-3-phosphate acyltransferase (SLC1, YDL052C, P33333); Glycerol-3-phosphate O-acyltransferase 1 (GPT1, YBL011W, P32784); Glycerol-3-phosphate O-acyltransferase 2 (GPT2, YKR067W, P36148); Lysophospholipid acyltransferase (ALE1, YOR175C, Q08548); CDP-diacylglycerol--glycerol-3-phosphate 3-phosphatidyltransferase (PGS1, YCL004W, P25578); Phosphatidate cytidylyltransferase (CDS1, YBR029C, P38221); Cardiolipin synthase (CRD1, YDL142C, Q07560); Lipase 5 (TGL5, YOR081C, Q12043); Lipase 4 (TGL4, YKR089C, P36165); Phosphatidylglycerophosphatase GEP4, mitochondrial (GEP4, YHR100C, P38812); Taz1p (N1NWI7); Cld1p (N1P9W4); Mitochondrial distribution and morphology protein 35 (MDM35, YKL053C-A, O60200); Mitochondrial distribution and morphology protein 10 (MDM10, YAL010C, P18409); Maintenance of mitochondrial morphology protein 1 (MMM1, YLL006W, P41800); Mitochondrial distribution and morphology protein 34 (MDM34, YGL219C, P53083); Phosphatidate cytidylyltransferase, mitochondrial (TAM41, YGR046W, P53230); Protein UPS1, mitochondrial (UPS1, YLR193C, Q05776); Lysophosphatidic acid:oleoyl-CoA acyltransferase 1 (LOA1, YPR139C, Q06508); Mitochondrial distribution and morphology protein 12 (MDM12, YOL009C, Q92328)

Metabolites
Coenzyme A; Glycerol 3-phosphate; Pyrophosphate; LPA(16:0/0:0); Cytidine triphosphate; Palmityl-CoA; Dihydroxyacetone phosphate; Cytidine monophosphate; NADPH; NADP; hexadec-2-enoyl-CoA; palmitoyl-CoA; hydron; water; phosphate; PA(16:0/16:1(9Z)); CL(14:0/14:1(11Z)/15:0/23:1(11Z)); 1-MLCL(0:0/16:0/16:0/16:0); 2-MLCL(16:0/16:0/16:0/0:0); CDP-DG(14:0/14:1(11Z)); CDP-DG(15:0/23:1(11Z)); PA(14:0/14:1(11Z)); PGP(16:0/16:0); PG(16:0/16:0); Glycerone phosphate

Reactions of these enzymes among the pathway's metabolites
1. PA(14:0/14:1(11Z)) + Hydrogen Ion + Cytidine triphosphate => Pyrophosphate + CDP-DG(14:0/14:1(11Z)); enzyme: Phosphatidate cytidylyltransferase (CDS1), Phosphatidate cytidylyltransferase, mitochondrial (TAM41)
2. CDP-DG(14:0/14:1(11Z)) + Glycerol 3-phosphate => PGP(16:0/16:0) + Hydrogen Ion + Cytidine monophosphate; enzyme: CDP-diacylglycerol--glycerol-3-phosphate 3-phosphatidyltransferase (PGS1)
3. PGP(16:0/16:0) + water => phosphate + PG(16:0/16:0); enzyme: Phosphatidylglycerophosphatase GEP4, mitochondrial (GEP4)
4. PG(16:0/16:0) + CDP-DG(15:0/23:1(11Z)) => Cytidine monophosphate + Hydrogen Ion + CL(14:0/14:1(11Z)/15:0/23:1(11Z)); enzyme: Cardiolipin synthase (CRD1)
5. CL(14:0/14:1(11Z)/15:0/23:1(11Z)) => 1-MLCL(0:0/16:0/16:0/16:0); enzyme: Cld1p (N1P9W4)
6. 2-MLCL(16:0/16:0/16:0/0:0) => CL(14:0/14:1(11Z)/15:0/23:1(11Z)); enzyme: Taz1p (N1NWI7)